Pathway: Metabolic pathways - Microvirga ossetica (part 9 of 9)
KEGG pathway moc01100
Organism: Microvirga ossetica (Prokaryotes > Bacteria > Alphaproteobacteria > Microvirga)
Genes are placed on KEGG's reference pathway by orthology. The organism may not use every step.

## Further reactions
Nicotinamide-beta-riboside <=> Nicotinamide D-ribonucleotide. Nicotinamide D-ribonucleotide + H2O <=> Nicotinamide-beta-riboside + Orthophosphate (R02323, EC 3.1.3.5). Catalysed by 5'/3'-nucleotidase: BB934_23475; 5'-nucleotidase / UDP-sugar diphosphatase: BB934_09130.
Nicotinamide D-ribonucleotide <=> NAD+. NAD+ + H2O <=> AMP + Nicotinamide D-ribonucleotide (R00103, EC 3.6.1.22, 3.6.1.9). Catalysed by NAD+ diphosphatase: BB934_17520; nucleoside triphosphate diphosphatase: BB934_00020.
Nicotinamide D-ribonucleotide <=> NAD+. ATP + Nicotinamide D-ribonucleotide <=> Diphosphate + NAD+ (R00137, EC 2.7.7.18). Catalysed by nicotinate-nucleotide adenylyltransferase: BB934_09725.
Nicotinamide D-ribonucleotide <=> Nicotinate D-ribonucleotide. Nicotinamide D-ribonucleotide + H2O <=> Nicotinate D-ribonucleotide + Ammonia (R02322, EC 3.5.1.42). Catalysed by nicotinamide-nucleotide amidase: BB934_27385.
L-Rhamnose <=> L-Rhamnulose (R02437, EC 5.3.1.14). Catalysed by L-rhamnose isomerase / sugar isomerase: BB934_19540.
2-Dehydro-3-deoxy-L-rhamnonate <=> 2,4-Diketo-3-deoxy-L-fuconate. 2-Dehydro-3-deoxy-L-rhamnonate + NAD+ <=> 2,4-Diketo-3-deoxy-L-fuconate + NADH + H+ (R11339, EC 1.1.1.401). Catalysed by 2-dehydro-3-deoxy-L-rhamnonate dehydrogenase (NAD+): BB934_14870, BB934_28775.
2,4-Diketo-3-deoxy-L-fuconate <=> (S)-Lactate. 2,4-Diketo-3-deoxy-L-fuconate + H2O <=> (S)-Lactate + Pyruvate (R10691, EC 3.7.1.26). Catalysed by 2,4-didehydro-3-deoxy-L-rhamnonate hydrolase: BB934_01270.
Deoxycytidine <=> Deoxyuridine. Deoxycytidine + H2O <=> Deoxyuridine + Ammonia (R02485, EC 3.5.4.5). Catalysed by cytidine deaminase: BB934_17385.
Deoxyuridine <=> dUMP. ATP + Deoxyuridine <=> ADP + dUMP (R02099, EC 2.7.1.21). Catalysed by thymidine kinase: BB934_14080.
Deoxyuridine <=> dUMP. dUMP + H2O <=> Deoxyuridine + Orthophosphate (R02102, EC 3.1.3.5, 3.1.3.89). Catalysed by 5'/3'-nucleotidase: BB934_23475; 5'-nucleotidase: BB934_05650; 5'-nucleotidase / UDP-sugar diphosphatase: BB934_09130.
Deoxyuridine <=> Uracil. Deoxyuridine + Orthophosphate <=> Uracil + 2-Deoxy-D-ribose 1-phosphate (R02484, EC 2.4.2.4, 2.4.2.1). Catalysed by thymidine phosphorylase: BB934_17400; purine-nucleoside phosphorylase: BB934_17390.
(R)-Lactaldehyde <=> Methylglyoxal. (R)-Lactaldehyde + NAD+ <=> Methylglyoxal + NADH + H+ (R02527, EC 1.1.1.79). Catalysed by glyoxylate/hydroxypyruvate reductase: BB934_17405, BB934_41970.
(R)-S-Lactoylglutathione <=> Methylglyoxal. (R)-S-Lactoylglutathione <=> Glutathione + Methylglyoxal (R02530, EC 4.4.1.5). Catalysed by lactoylglutathione lyase: BB934_04325, BB934_07465, BB934_21585, BB934_28830, BB934_39955, BB934_41875.
beta-D-Fructose 6-phosphate <=> alpha-D-Glucose 6-phosphate. alpha-D-Glucose 6-phosphate <=> beta-D-Fructose 6-phosphate (R02740, EC 5.3.1.9). Catalysed by glucose-6-phosphate isomerase: BB934_06675.
2-Deoxy-D-ribose 1-phosphate <=> 2-Deoxy-D-ribose 5-phosphate (R02749, EC 5.4.2.7). Catalysed by phosphopentomutase: BB934_17450.
2-Deoxy-D-ribose 5-phosphate <=> D-Glyceraldehyde 3-phosphate. 2-Deoxy-D-ribose 5-phosphate <=> D-Glyceraldehyde 3-phosphate + Acetaldehyde (R01066, EC 4.1.2.4). Catalysed by deoxyribose-phosphate aldolase: BB934_17395.
2-Deoxy-D-ribose 5-phosphate <=> Deoxyribose. 2-Deoxy-D-ribose 5-phosphate + ADP <=> Deoxyribose + ATP (R02750, EC 2.7.1.15). Catalysed by ribokinase: BB934_21900, BB934_25360.
3-Oxoacyl-[acyl-carrier protein] <=> (3R)-3-Hydroxyacyl-[acyl-carrier protein]. (3R)-3-Hydroxyacyl-[acyl-carrier protein] + NADP+ <=> 3-Oxoacyl-[acyl-carrier protein] + NADPH + H+ (R02767, EC 1.1.1.100). Catalysed by 3-oxoacyl-[acyl-carrier protein] reductase: BB934_13335, BB934_15165, BB934_16705, fabG, BB934_22675, BB934_34420, BB934_36150, BB934_40050, BB934_40350, BB934_43695.
(3R)-3-Hydroxyacyl-[acyl-carrier protein] <=> trans-2,3-Dehydroacyl-[acyl-carrier protein]. (3R)-3-Hydroxyacyl-[acyl-carrier protein] <=> trans-2,3-Dehydroacyl-[acyl-carrier protein] + H2O (R10208, EC 4.2.1.59). Catalysed by 3-hydroxyacyl-[acyl-carrier protein] dehydratase / trans-2-decenoyl-[acyl-carrier protein] isomerase: BB934_12470; 3-hydroxyacyl-[acyl-carrier-protein] dehydratase: BB934_13320, BB934_27200.
UDP-N-acetylmuramoyl-L-alanine <=> UDP-N-acetylmuramoyl-L-alanyl-D-glutamate. ATP + UDP-N-acetylmuramoyl-L-alanine + D-Glutamate <=> ADP + Orthophosphate + UDP-N-acetylmuramoyl-L-alanyl-D-glutamate (R02783, EC 6.3.2.9). Catalysed by UDP-N-acetylmuramoylalanine--D-glutamate ligase: murD (BB934_19060).
UDP-N-acetylmuramoyl-L-alanyl-gamma-D-glutamyl-L-lysine <=> UDPMurNAc(oyl-L-Ala-D-gamma-Glu-L-Lys-D-Ala-D-Ala). ATP + UDP-N-acetylmuramoyl-L-alanyl-gamma-D-glutamyl-L-lysine + D-Alanyl-D-alanine <=> ADP + Orthophosphate + UDPMurNAc(oyl-L-Ala-D-gamma-Glu-L-Lys-D-Ala-D-Ala) (R04573, EC 6.3.2.10). Catalysed by UDP-N-acetylmuramoyl-tripeptide--D-alanyl-D-alanine ligase: BB934_19050.
UDPMurNAc(oyl-L-Ala-D-gamma-Glu-L-Lys-D-Ala-D-Ala) <=> MurAc(oyl-L-Ala-D-gamma-Glu-L-Lys-D-Ala-D-Ala)-diphospho-undecaprenol. UDPMurNAc(oyl-L-Ala-D-gamma-Glu-L-Lys-D-Ala-D-Ala) + di-trans,poly-cis-Undecaprenyl phosphate <=> UMP + MurAc(oyl-L-Ala-D-gamma-Glu-L-Lys-D-Ala-D-Ala)-diphospho-undecaprenol (R05629, EC 2.7.8.13). Catalysed by phospho-N-acetylmuramoyl-pentapeptide-transferase: BB934_19055.
MurAc(oyl-L-Ala-D-gamma-Glu-L-Lys-D-Ala-D-Ala)-diphospho-undecaprenol <=> Undecaprenyl-diphospho-N-acetylmuramoyl-(N-acetylglucosamine)-L-alanyl-gamma-D-glutamyl-L-lysyl-D-alanyl-D-alanine. MurAc(oyl-L-Ala-D-gamma-Glu-L-Lys-D-Ala-D-Ala)-diphospho-undecaprenol + UDP-N-acetyl-alpha-D-glucosamine <=> Undecaprenyl-diphospho-N-acetylmuramoyl-(N-acetylglucosamine)-L-alanyl-gamma-D-glutamyl-L-lysyl-D-alanyl-D-alanine + UDP (R05662, EC 2.4.1.227). Catalysed by UDP-N-acetylglucosamine--N-acetylmuramyl-(pentapeptide) pyrophosphoryl-undecaprenol N-acetylglucosamine transferase: BB934_19070.
XTP <=> Xanthosine 5'-phosphate. XTP + H2O <=> Xanthosine 5'-phosphate + Diphosphate (R02720, EC 3.6.1.66). Catalysed by XTP/dITP diphosphohydrolase: BB934_16960.
5-Hydroxyindoleacetaldehyde <=> Serotonin. Serotonin + H2O + Oxygen <=> 5-Hydroxyindoleacetaldehyde + Ammonia + Hydrogen peroxide (R02908, EC 1.4.3.4). Catalysed by monoamine oxidase: BB934_40295.
Pantetheine <=> Pantetheine 4'-phosphate. ATP + Pantetheine <=> ADP + Pantetheine 4'-phosphate (R02971, EC 2.7.1.33). Catalysed by type I pantothenate kinase: BB934_12720.
UDP-N-acetylmuramoyl-L-alanine <=> UDP-N-acetylmuramate. ATP + UDP-N-acetylmuramate + L-Alanine <=> ADP + Orthophosphate + UDP-N-acetylmuramoyl-L-alanine (R03193, EC 6.3.2.8). Catalysed by UDP-N-acetylmuramate--alanine ligase: BB934_19075.
O-Acetyl-L-homoserine <=> L-Cystathionine. O-Acetyl-L-homoserine + L-Cysteine <=> L-Cystathionine + Acetate (R03217, EC 2.5.1.48). Catalysed by cystathionine gamma-synthase: BB934_14570.
4-Trimethylammoniobutanal <=> 4-Trimethylammoniobutanoate. 4-Trimethylammoniobutanal + NAD+ + H2O <=> 4-Trimethylammoniobutanoate + NADH + H+ (R03283, EC 1.2.1.3). Catalysed by aldehyde dehydrogenase (NAD+): BB934_22530, BB934_23695, BB934_36160, BB934_41980.
2-Carboxy-2,5-dihydro-5-oxofuran-2-acetate <=> 3-Carboxy-cis,cis-muconate (R03307, EC 5.5.1.2). Catalysed by 3-carboxy-cis,cis-muconate cycloisomerase: BB934_00295.
3-Carboxy-cis,cis-muconate <=> 3,4-Dihydroxybenzoate. 3,4-Dihydroxybenzoate + Oxygen <=> 3-Carboxy-cis,cis-muconate (R01631, EC 1.13.11.3). Catalysed by protocatechuate 3,4-dioxygenase, alpha subunit: BB934_00315, BB934_22165; protocatechuate 3,4-dioxygenase, beta subunit: BB934_00320, BB934_16780, BB934_22160.
(R)-3-(4-Hydroxyphenyl)lactate <=> 3-(4-Hydroxyphenyl)pyruvate. (R)-3-(4-Hydroxyphenyl)lactate + NAD+ <=> 3-(4-Hydroxyphenyl)pyruvate + NADH + H+ (R03337, EC 1.1.1.237). Catalysed by hydroxycarboxylate dehydrogenase B: BB934_16735.
(R)-3-(4-Hydroxyphenyl)lactate <=> 3-(4-Hydroxyphenyl)pyruvate. (R)-3-(4-Hydroxyphenyl)lactate + NADP+ <=> 3-(4-Hydroxyphenyl)pyruvate + NADPH + H+ (R03339, EC 1.1.1.237). Catalysed by hydroxycarboxylate dehydrogenase B: BB934_16735.
2-Carboxy-2,5-dihydro-5-oxofuran-2-acetate <=> 2-Oxo-2,3-dihydrofuran-5-acetate. 2-Carboxy-2,5-dihydro-5-oxofuran-2-acetate <=> 2-Oxo-2,3-dihydrofuran-5-acetate + CO2 (R03470, EC 4.1.1.44). Catalysed by 4-carboxymuconolactone decarboxylase: BB934_00325, BB934_28700; 3-oxoadipate enol-lactonase / 4-carboxymuconolactone decarboxylase: BB934_22175.
2',3'-Cyclic AMP <=> 3'-AMP. 2',3'-Cyclic AMP + H2O <=> 3'-AMP (R03537, EC 3.1.4.16). Catalysed by 2',3'-cyclic-nucleotide 2'-phosphodiesterase / 3'-nucleotidase: cpdB (BB934_14575); 2',3'-cyclic-nucleotide 2'-phosphodiesterase: BB934_08750.
3'-AMP <=> Adenosine. 3'-AMP + H2O <=> Adenosine + Orthophosphate (R01562, EC 3.1.3.6). Catalysed by 2',3'-cyclic-nucleotide 2'-phosphodiesterase / 3'-nucleotidase: cpdB; 5'/3'-nucleotidase: BB934_23475.
2',3'-Cyclic UMP <=> 3'-UMP. 2',3'-Cyclic UMP + H2O <=> 3'-UMP (R03538, EC 3.1.4.16). Catalysed by 2',3'-cyclic-nucleotide 2'-phosphodiesterase / 3'-nucleotidase: cpdB; 2',3'-cyclic-nucleotide 2'-phosphodiesterase: BB934_08750.
3'-UMP <=> Uridine. 3'-UMP + H2O <=> Uridine + Orthophosphate (R01877, EC 3.1.3.6). Catalysed by 2',3'-cyclic-nucleotide 2'-phosphodiesterase / 3'-nucleotidase: cpdB; 5'/3'-nucleotidase: BB934_23475.
Carbamate <=> Carbamoyl phosphate. ATP + Carbamate <=> ADP + Carbamoyl phosphate (R01395, EC 6.3.5.5). Catalysed by carbamoyl-phosphate synthase large subunit: BB934_18575; carbamoyl-phosphate synthase small subunit: BB934_18610.
D-Allose 6-phosphate <=> D-Allulose 6-phosphate (R09030, EC 5.3.1.6). Catalysed by ribose 5-phosphate isomerase B: BB934_21905.
L-Selenocysteine <=> L-Alanine + Hydrogen selenide. L-Selenocysteine + Reduced acceptor <=> Hydrogen selenide + L-Alanine + Acceptor (R03599, EC 4.4.1.16). Catalysed by cysteine desulfurase / selenocysteine lyase: BB934_01580.
Aminoacetone <=> Methylglyoxal. Aminoacetone + H2O + Oxygen <=> Methylglyoxal + Ammonia + Hydrogen peroxide (R02529, EC 1.4.3.4). Catalysed by monoamine oxidase: BB934_40295.
Phylloquinone <=> Phylloquinol. Phylloquinone + NADH + H+ <=> Phylloquinol + NAD+ (R03816, EC 1.6.5.2). Catalysed by NAD(P)H dehydrogenase (quinone): BB934_05715.
Glutaminyl-tRNA <=> L-Glutamyl-tRNA(Gln). Glutaminyl-tRNA + L-Glutamate + Orthophosphate + ADP <=> L-Glutamyl-tRNA(Gln) + L-Glutamine + ATP + H2O (R03905, EC 6.3.5.7). Catalysed by aspartyl-tRNA(Asn)/glutamyl-tRNA(Gln) amidotransferase subunit A: BB934_13755, BB934_22465, gatA (BB934_23205); aspartyl-tRNA(Asn)/glutamyl-tRNA(Gln) amidotransferase subunit B: gatB (BB934_23225); aspartyl-tRNA(Asn)/glutamyl-tRNA(Gln) amidotransferase subunit C: BB934_23200.
2',3'-Cyclic CMP <=> 3'-CMP. 2',3'-Cyclic CMP + H2O <=> 3'-CMP (R03929, EC 3.1.4.16). Catalysed by 2',3'-cyclic-nucleotide 2'-phosphodiesterase / 3'-nucleotidase: cpdB; 2',3'-cyclic-nucleotide 2'-phosphodiesterase: BB934_08750.
3'-CMP <=> Cytidine. 3'-CMP + H2O <=> Cytidine + Orthophosphate (R02370, EC 3.1.3.6). Catalysed by 2',3'-cyclic-nucleotide 2'-phosphodiesterase / 3'-nucleotidase: cpdB; 5'/3'-nucleotidase: BB934_23475.
2-Hydroxyglutarate <=> 2-Hydroxyglutaryl-CoA. Acetyl-CoA + 2-Hydroxyglutarate <=> Acetate + 2-Hydroxyglutaryl-CoA (R04000, EC 2.8.3.12). Catalysed by glutaconate CoA-transferase, subunit A: BB934_00310; glutaconate CoA-transferase, subunit B: BB934_00305.
3-Hydroxyisovaleryl-CoA <=> 3-Methylcrotonyl-CoA. 3-Hydroxyisovaleryl-CoA <=> 3-Methylcrotonyl-CoA + H2O (R04137, EC 4.2.1.17). Catalysed by enoyl-CoA hydratase: BB934_11470; 3-hydroxyacyl-CoA dehydrogenase / enoyl-CoA hydratase / 3-hydroxybutyryl-CoA epimerase: BB934_07640.
alpha-D-Galactosyl-(1->4)-beta-D-galactosyl-(1->4)-beta-D-glucosyl-(1<->1)-ceramide <=> Lactosylceramide. alpha-D-Galactosyl-(1->4)-beta-D-galactosyl-(1->4)-beta-D-glucosyl-(1<->1)-ceramide + H2O <=> D-Galactose + Lactosylceramide (R03618, EC 3.2.1.22). Catalysed by alpha-galactosidase: BB934_41845, BB934_43310; alpha-galactosidase: BB934_43350.
(2S,3S)-3-Hydroxy-2-methylbutanoyl-CoA <=> 2-Methylacetoacetyl-CoA. (2S,3S)-3-Hydroxy-2-methylbutanoyl-CoA + NAD+ <=> 2-Methylacetoacetyl-CoA + NADH + H+ (R04203, EC 1.1.1.35). Catalysed by 3-hydroxyacyl-CoA dehydrogenase / enoyl-CoA hydratase / 3-hydroxybutyryl-CoA epimerase: BB934_07640.
(2S,3S)-3-Hydroxy-2-methylbutanoyl-CoA <=> 2-Methylbut-2-enoyl-CoA. (2S,3S)-3-Hydroxy-2-methylbutanoyl-CoA <=> 2-Methylbut-2-enoyl-CoA + H2O (R04204, EC 4.2.1.17). Catalysed by enoyl-CoA hydratase: BB934_11470; 3-hydroxyacyl-CoA dehydrogenase / enoyl-CoA hydratase / 3-hydroxybutyryl-CoA epimerase: BB934_07640.
2-Methylbut-2-enoyl-CoA <=> (S)-2-Methylbutanoyl-CoA. (S)-2-Methylbutanoyl-CoA + Acceptor <=> 2-Methylbut-2-enoyl-CoA + Reduced acceptor (R03172, EC 1.3.8.7). Catalysed by acyl-CoA dehydrogenase: BB934_00625, BB934_20045, BB934_22850, BB934_23680.
2-Pyrone-4,6-dicarboxylate <=> (1E)-4-Oxobut-1-ene-1,2,4-tricarboxylate. 2-Pyrone-4,6-dicarboxylate + H2O <=> (1E)-4-Oxobut-1-ene-1,2,4-tricarboxylate (R04277, EC 3.1.1.57). Catalysed by 2-pyrone-4,6-dicarboxylate lactonase: BB934_00255.
4-Carboxy-4-hydroxy-2-oxoadipate <=> (1E)-4-Oxobut-1-ene-1,2,4-tricarboxylate. 4-Carboxy-4-hydroxy-2-oxoadipate <=> (1E)-4-Oxobut-1-ene-1,2,4-tricarboxylate + H2O (R04478, EC 4.2.1.83). Catalysed by 4-oxalomesaconate hydratase: BB934_00265.
3-(3-Hydroxyphenyl)propanoic acid <=> 3-(2,3-Dihydroxyphenyl)propanoate. 3-(3-Hydroxyphenyl)propanoic acid + Oxygen + NADH + H+ <=> 3-(2,3-Dihydroxyphenyl)propanoate + H2O + NAD+ (R06786, EC 1.14.13.127). Catalysed by 3-(3-hydroxy-phenyl)propionate hydroxylase: BB934_15715, BB934_33830, BB934_36775.
Phenylpropanoate <=> cis-3-(Carboxy-ethyl)-3,5-cyclo-hexadiene-1,2-diol. Phenylpropanoate + Oxygen + NADH + H+ <=> cis-3-(Carboxy-ethyl)-3,5-cyclo-hexadiene-1,2-diol + NAD+ (R06782, EC 1.14.12.19). Catalysed by 3-phenylpropionate/trans-cinnamate dioxygenase ferredoxin reductase component: BB934_08650.
5-Hydroxyindoleacetaldehyde <=> 5-Hydroxyindoleacetate. 5-Hydroxyindoleacetaldehyde + NAD+ + H2O <=> 5-Hydroxyindoleacetate + H+ + NADH (R04903, EC 1.2.1.3). Catalysed by aldehyde dehydrogenase (NAD+): BB934_22530, BB934_23695, BB934_36160, BB934_41980.
5-Hydroxykynurenamine <=> 4,6-Dihydroxyquinoline. 5-Hydroxykynurenamine + H2O + Oxygen <=> 4,6-Dihydroxyquinoline + Ammonia + Hydrogen peroxide + H2O (R04908, EC 1.4.3.4). Catalysed by monoamine oxidase: BB934_40295.
5-Hydroxykynurenamine <=> 5-Hydroxykynurenine. 5-Hydroxykynurenamine + CO2 <=> 5-Hydroxykynurenine (R04909, EC 4.1.1.28). Catalysed by aromatic-L-amino-acid/L-tryptophan decarboxylase: BB934_25625, BB934_44785.
Se-Methyl-L-selenocysteine <=> Methaneselenol. Se-Methyl-L-selenocysteine + H2O <=> Pyruvate + Ammonia + Methaneselenol (R09366, EC 4.4.1.1). Catalysed by cystathionine gamma-lyase: BB934_02755.
L-Selenocysteine <=> L-Selenocystathionine. O-Phosphorylhomoserine + L-Selenocysteine <=> L-Selenocystathionine + Orthophosphate (R04944, EC 2.5.1.48). Catalysed by cystathionine gamma-synthase: BB934_14570.
L-Selenocystathionine <=> Selenohomocysteine. L-Selenocystathionine + H2O <=> Selenohomocysteine + Ammonia + Pyruvate (R04941, EC 4.4.1.13). Catalysed by cysteine-S-conjugate beta-lyase: BB934_25435.
Selenohomocysteine <=> L-Selenomethionine. Selenohomocysteine + 5-Methyltetrahydropteroyltri-L-glutamate <=> L-Selenomethionine + Tetrahydropteroyltri-L-glutamate (R09365, EC 2.1.1.13). Catalysed by 5-methyltetrahydrofolate--homocysteine methyltransferase: BB934_18980.
L-Selenomethionine <=> Methaneselenol. L-Selenomethionine + H2O <=> Methaneselenol + Ammonia + 2-Oxobutanoate (R04770, EC 4.4.1.1, 4.4.1.11). Catalysed by cystathionine gamma-lyase: BB934_02755; methionine-gamma-lyase: BB934_20285.
L-Selenomethionine <=> Selenomethionyl-tRNA(Met). ATP + L-Selenomethionine + tRNA(Met) <=> AMP + Diphosphate + Selenomethionyl-tRNA(Met) (R04773, EC 6.1.1.10). Catalysed by methionyl-tRNA synthetase: BB934_00060.
L-Selenocysteine <=> L-Selenocystathionine. O-Succinyl-L-homoserine + L-Selenocysteine <=> L-Selenocystathionine + Succinate (R04946, EC 2.5.1.48). Catalysed by cystathionine gamma-synthase: BB934_14570.
2',3'-Cyclic GMP <=> Guanosine 3'-phosphate. 2',3'-Cyclic GMP + H2O <=> Guanosine 3'-phosphate (R05135, EC 3.1.4.16). Catalysed by 2',3'-cyclic-nucleotide 2'-phosphodiesterase / 3'-nucleotidase: cpdB; 2',3'-cyclic-nucleotide 2'-phosphodiesterase: BB934_08750.
Guanosine 3'-phosphate <=> Guanosine. Guanosine 3'-phosphate + H2O <=> Guanosine + Orthophosphate (R02148, EC 3.1.3.6). Catalysed by 2',3'-cyclic-nucleotide 2'-phosphodiesterase / 3'-nucleotidase: cpdB; 5'/3'-nucleotidase: BB934_23475.
trans-3-Chloroacrylic acid <=> trans-3-Chloroallyl aldehyde. trans-3-Chloroallyl aldehyde + H2O <=> trans-3-Chloroacrylic acid + 2 H+ (R05237, EC 1.2.1.3). Catalysed by aldehyde dehydrogenase (NAD+): BB934_22530, BB934_23695, BB934_36160, BB934_41980.
trans-3-Chloroallyl aldehyde <=> trans-3-Chloro-2-propene-1-ol. trans-3-Chloro-2-propene-1-ol + NAD+ <=> trans-3-Chloroallyl aldehyde + NADH + H+ (R05233, EC 1.1.1.1). Catalysed by alcohol dehydrogenase: BB934_06655; S-(hydroxymethyl)glutathione dehydrogenase / alcohol dehydrogenase: BB934_11055, BB934_29590.
cis-3-Chloroacrylic acid <=> cis-3-Chloroallyl aldehyde. cis-3-Chloroallyl aldehyde + H2O <=> cis-3-Chloroacrylic acid + 2 H+ (R05238, EC 1.2.1.3). Catalysed by aldehyde dehydrogenase (NAD+): BB934_22530, BB934_23695, BB934_36160, BB934_41980.
cis-3-Chloroallyl aldehyde <=> cis-3-Chloro-2-propene-1-ol. cis-3-Chloro-2-propene-1-ol + NAD+ <=> cis-3-Chloroallyl aldehyde + NADH + H+ (R05234, EC 1.1.1.1). Catalysed by alcohol dehydrogenase: BB934_06655; S-(hydroxymethyl)glutathione dehydrogenase / alcohol dehydrogenase: BB934_11055, BB934_29590.
Chloroacetic acid <=> Chloroacetaldehyde. Chloroacetaldehyde + NAD+ + H2O <=> Chloroacetic acid + NADH + H+ (R05286, EC 1.2.1.3). Catalysed by aldehyde dehydrogenase (NAD+): BB934_22530, BB934_23695, BB934_36160, BB934_41980.
Chloroacetic acid <=> Glycolate. Chloroacetic acid + H2O <=> Glycolate + Hydrochloric acid (R05287, EC 3.8.1.2, 3.8.1.3). Catalysed by 2-haloacid dehalogenase: BB934_04840, BB934_17185, BB934_24095, BB934_37725, BB934_41985; haloacetate dehalogenase: BB934_06630, BB934_17955.
2-Chloromaleylacetate <=> 2-Maleylacetate. 2-Chloromaleylacetate + NADH <=> 2-Maleylacetate + NAD+ + Cl- (R05355, EC 1.3.1.32). Catalysed by maleylacetate reductase: BB934_02280.
Fluorene <=> Fluoren-9-ol. Fluorene + Oxygen + NADH + H+ <=> Fluoren-9-ol + NAD+ + H2O (R05422, EC 1.14.12.12, 1.14.12.-). Catalysed by naphthalene 1,2-dioxygenase ferredoxin reductase component: BB934_42075.
cis-2-Chloro-4-carboxymethylenebut-2-en-1,4-olide <=> 2-Chloromaleylacetate. cis-2-Chloro-4-carboxymethylenebut-2-en-1,4-olide + H2O <=> 2-Chloromaleylacetate (R05511, EC 3.1.1.45). Catalysed by carboxymethylenebutenolidase: BB934_10560, BB934_11610, BB934_26655.
4-Chlorocatechol <=> 5-Chloro-2-hydroxymuconic semialdehyde. 4-Chlorocatechol + Oxygen <=> 5-Chloro-2-hydroxymuconic semialdehyde (R05406, EC 1.13.11.2). Catalysed by catechol 2,3-dioxygenase: BB934_07300.
1-Carboxybiuret <=> Urea-1,3-dicarboxylate. 1-Carboxybiuret + H2O <=> Urea-1,3-dicarboxylate + Ammonia (R12333, EC 3.5.1.131). Catalysed by 1-carboxybiuret hydrolase: BB934_31690.
Biuret <=> Urea-1-carboxylate. Biuret + H2O <=> Urea-1-carboxylate + Ammonia (R05563, EC 3.5.1.84). Catalysed by biuret amidohydrolase: BB934_31705.
Cobalt-precorrin 3 <=> Cobalt-precorrin 4. Cobalt-precorrin 3 + S-Adenosyl-L-methionine <=> Cobalt-precorrin 4 + S-Adenosyl-L-homocysteine (R05809, EC 2.1.1.131). Catalysed by precorrin-3B C17-methyltransferase / cobalt-factor III methyltransferase: BB934_22995.
L-Allothreonine <=> Glycine. L-Allothreonine <=> Glycine + Acetaldehyde (R06171, EC 4.1.2.48). Catalysed by threonine aldolase: BB934_09075.
(R,R)-Tartaric acid <=> 2-Hydroxy-3-oxosuccinate. (R,R)-Tartaric acid + NAD+ <=> 2-Hydroxy-3-oxosuccinate + NADH + H+ (R06180, EC 1.1.1.93). Catalysed by tartrate dehydrogenase/decarboxylase / D-malate dehydrogenase: BB934_42030, BB934_42595, BB934_42600.
Anthracene <=> Anthracene-cis-1,2-dihydrodiol. Anthracene + Oxygen + NADH + H+ <=> Anthracene-cis-1,2-dihydrodiol + NAD+ (R07704, EC 1.14.12.12). Catalysed by naphthalene 1,2-dioxygenase ferredoxin reductase component: BB934_42075.
4-Fluoromuconolactone <=> 2-Maleylacetate. 4-Fluoromuconolactone + H2O <=> 2-Maleylacetate + Hydrofluoric acid (R08121, EC 3.1.1.45). Catalysed by carboxymethylenebutenolidase: BB934_10560, BB934_11610, BB934_26655.
1D-chiro-Inositol <=> 1-Keto-D-chiro-inositol. 1D-chiro-Inositol + NAD+ <=> 1-Keto-D-chiro-inositol + NADH + H+ (R09951, EC 1.1.1.369). Catalysed by myo-inositol 2-dehydrogenase / D-chiro-inositol 1-dehydrogenase: BB934_02615, BB934_02660, BB934_10825, BB934_21430.
Linamarin <=> Acetone cyanohydrin. Linamarin + H2O <=> Acetone cyanohydrin + beta-D-Glucose (R10040, EC 3.2.1.21). Catalysed by beta-glucosidase: BB934_14375; beta-glucosidase: BB934_00055, BB934_24955.
2-Dehydro-3-deoxy-L-fuconate <=> 2,4-Diketo-3-deoxy-L-fuconate. 2-Dehydro-3-deoxy-L-fuconate + NAD+ <=> 2,4-Diketo-3-deoxy-L-fuconate + NADH + H+ (R10690, EC 1.1.1.434). Catalysed by 2-dehydro-3-deoxy-L-fuconate 4-dehydrogenase: BB934_09295.
(S)-2-Aminobutanoate <=> 2-Oxobutanoate. (S)-2-Aminobutanoate + 2-Oxoglutarate <=> 2-Oxobutanoate + L-Glutamate (R10991, EC 2.6.1.42). Catalysed by branched-chain amino acid aminotransferase: BB934_04800, BB934_18320.
(S)-2-Aminobutanoate <=> gamma-L-Glutamyl-L-2-aminobutyrate. ATP + L-Glutamate + (S)-2-Aminobutanoate <=> ADP + Orthophosphate + gamma-L-Glutamyl-L-2-aminobutyrate (R10993, EC 6.3.2.2). Catalysed by glutamate---cysteine ligase: BB934_06565.
gamma-L-Glutamyl-L-2-aminobutyrate <=> Ophthalmate. ATP + gamma-L-Glutamyl-L-2-aminobutyrate + Glycine <=> ADP + Orthophosphate + Ophthalmate (R10994, EC 6.3.2.3). Catalysed by glutathione synthase: BB934_16980.
Oxamate <=> Oxalate. Oxamate + H2O <=> Oxalate + Ammonia (R11617, EC 3.5.1.126). Catalysed by oxamate amidohydrolase: BB934_09160.
H. pylori KDO2-lipid IVA <=> Stearoyl-KDO2-lipid IVA. Octadecanoyl-[acyl-carrier protein] + H. pylori KDO2-lipid IVA <=> Stearoyl-KDO2-lipid IVA + Acyl-carrier protein (R12193, EC 2.3.1.-). Catalysed by Kdo2-lipid IVA lauroyltransferase/acyltransferase: BB934_13345.
Acyl-[acyl-carrier protein] <=> Acyl phosphate. Acyl-[acyl-carrier protein] + Orthophosphate <=> Acyl phosphate + Acyl-carrier protein (R12240, EC 2.3.1.274). Catalysed by phosphate acyltransferase: BB934_27000.
Daidzin <=> Daidzein. Daidzin + H2O <=> Daidzein + beta-D-Glucose (R13051, EC 3.2.1.21). Catalysed by beta-glucosidase: BB934_14375; beta-glucosidase: BB934_00055, BB934_24955.
Acyl-[acyl-carrier protein] + Malonyl-[acyl-carrier protein] <=> 3-Oxoacyl-[acyl-carrier protein] + CO2 + Acyl-carrier protein (R02768, EC 2.3.1.179, 2.3.1.41). Catalysed by 3-oxoacyl-[acyl-carrier-protein] synthase I: BB934_12475; 3-oxoacyl-[acyl-carrier-protein] synthase II: BB934_13325, BB934_13330, BB934_22685.

## Other genes on the map
BB934_18095: cytochrome B [K00410]
BB934_18090: ubiquinol-cytochrome c reductase iron-sulfur subunit [K00411; EC 7.1.1.8]
BB934_18100: cytochrome C [K00413]
BB934_03325: delta 9 acyl-lipid fatty acid desaturase [K00507; EC 1.14.19.1]
BB934_05935: F0F1 ATP synthase subunit A [K02108]
BB934_05945: F0F1 ATP synthase subunit B' [K02109]
BB934_05950: ATP F0F1 synthase subunit B [K02109]
BB934_05940: F0F1 ATP synthase subunit C [K02110]
BB934_14105: F0F1 ATP synthase subunit alpha [K02111; EC 7.1.2.2, 7.2.2.1]
BB934_14115: F0F1 ATP synthase subunit beta [K02112; EC 7.1.2.2, 7.2.2.1]
BB934_14100: ATP synthase F1 subunit delta [K02113]
BB934_14120: ATP synthase F1 subunit epsilon [K02114]
BB934_14110: F0F1 ATP synthase subunit gamma [K02115]
BB934_06015: cytochrome c oxidase assembly protein [K02258]
BB934_06005: cytochrome c oxidase subunit I [K02274; EC 7.1.1.9]
BB934_19635: cytochrome c oxidase subunit I [K02274; EC 7.1.1.9]
BB934_01035: cytochrome c oxidase subunit II [K02275; EC 7.1.1.9]
BB934_06000: cytochrome c oxidase subunit II [K02275; EC 7.1.1.9]
BB934_19640: cytochrome-c oxidase [K02275; EC 7.1.1.9]
BB934_06020: cytochrome B562 [K02276; EC 7.1.1.9]
BB934_19625: bb3-type cytochrome oxidase subunit IV [K02276; EC 7.1.1.9]
BB934_19630: cytochrome-c oxidase [K02276; EC 7.1.1.9]
BB934_19620: cytochrome C oxidase subunit IV [K02277; EC 7.1.1.9]
BB934_12045: cytochrome o ubiquinol oxidase subunit III [K02299]
BB934_12050: cytochrome o ubiquinol oxidase subunit IV [K02300]
BB934_07285: ribose ABC transporter [K02431; EC 5.1.3.29]
BB934_10025: glucosamine-6-phosphate deaminase [K02564; EC 3.5.99.6]
BB934_34330: glucosamine-6-phosphate deaminase [K02564; EC 3.5.99.6]
BB934_19040: penicillin-binding protein [K03587; EC 3.4.16.4]
BB934_14900: monofunctional biosynthetic peptidoglycan transglycosylase [K03814; EC 2.4.99.28]
BB934_00220: Rieske (2Fe-2S) protein [K03862; EC 1.14.13.82]
BB934_00215: diguanylate cyclase [K03863]
BB934_14650: pyridine nucleotide-disulfide oxidoreductase [K03885; EC 1.6.5.9]
BB934_33600: pyridine nucleotide-disulfide oxidoreductase [K03885; EC 1.6.5.9]
BB934_01650: penicillin-binding protein [K05366; EC 2.4.99.28, 3.4.16.4]
BB934_04630: penicillin-binding protein [K05366; EC 2.4.99.28, 3.4.16.4]
BB934_11785: penicillin-binding protein [K05366; EC 2.4.99.28, 3.4.16.4]
BB934_21575: glycosyl transferase [K05366; EC 2.4.99.28, 3.4.16.4]
BB934_25635: penicillin-binding protein [K05366; EC 2.4.99.28, 3.4.16.4]
BB934_34955: penicillin-binding protein [K05366; EC 2.4.99.28, 3.4.16.4]
BB934_38705: glycosyl transferase [K05366; EC 2.4.99.28, 3.4.16.4]
BB934_33490: penicillin-binding protein 1C [K05367; EC 2.4.99.28]
BB934_00075: D-alanyl-D-alanine carboxypeptidase [K07258; EC 3.4.16.4]
BB934_40830: D-alanyl-D-alanine carboxypeptidase [K07259; EC 3.4.16.4, 3.4.21.-]
BB934_06930: cytochrome C [K08738]
BB934_17500: cytochrome C [K08738]
BB934_38295: phytoene desaturase [K10210; EC 1.14.99.44]
BB934_01030: cytochrome ubiquinol oxidase subunit I [K15408; EC 7.1.1.9]
BB934_10075: alpha-glucosidase [K15922; EC 3.2.1.199]
BB934_36350: alpha-glucosidase [K15922; EC 3.2.1.199]
BB934_25365: mannose-6-phosphate isomerase [K18479; EC 5.3.1.31]

## Modules complete in this genome
Valine/isoleucine biosynthesis, pyruvate => valine / 2-oxobutanoate => isoleucine (M00019)
Serine biosynthesis, glycerate-3P => serine (M00020)
Cysteine biosynthesis, serine => cysteine (M00021)
Tryptophan biosynthesis, chorismate => tryptophan (M00023)
Histidine biosynthesis, PRPP => histidine (M00026)
Ornithine biosynthesis, glutamate => ornithine (M00028)
Methionine degradation (M00035)
Pyrimidine degradation, uracil => beta-alanine, thymine => 3-aminoisobutanoate (M00046)
De novo purine biosynthesis, PRPP + glutamine => IMP (M00048)
Adenine ribonucleotide biosynthesis, IMP => ADP,ATP (M00049)
Guanine ribonucleotide biosynthesis, IMP => GDP,GTP (M00050)
Pyrimidine ribonucleotide biosynthesis, UMP => UDP/UTP,CDP/CTP (M00052)
Polyamine biosynthesis, arginine => ornithine => putrescine (M00134)
beta-Oxidation, acyl-CoA synthesis (M00086)
Glucuronate degradation, glucuronate => pyruvate + glyceraldehyde-3P (M00061)
Cysteine biosynthesis, homocysteine + serine => cysteine (M00338)
Tyrosine degradation, tyrosine => homogentisate (M00044)
Histidine degradation, histidine => N-formiminoglutamate => glutamate (M00045)
NADH:quinone oxidoreductase, prokaryotes (M00144)
Succinate dehydrogenase, prokaryotes (M00149)
Citrate cycle, first carbon oxidation, oxaloacetate => 2-oxoglutarate (M00010)
Citrate cycle, second carbon oxidation, 2-oxoglutarate => oxaloacetate (M00011)
Glyoxylate cycle (M00012)
Glycolysis, core module involving three-carbon compounds (M00002)
Gluconeogenesis, oxaloacetate => fructose-6P (M00003)
PRPP biosynthesis, ribose-5P => PRPP (M00005)
NAD biosynthesis, aspartate => quinolinate => NAD (M00115)
Glutathione biosynthesis, glutamate => glutathione (M00118)
Pentose phosphate pathway, non-oxidative phase, fructose-6P => ribose-5P (M00007)
Citrate cycle (TCA cycle, Krebs cycle) (M00009)
Proline biosynthesis, glutamate => proline (M00015)
Lysine biosynthesis, succinyl-DAP pathway, aspartate => lysine (M00016)
Methionine biosynthesis, aspartate => homoserine => methionine (M00017)
Threonine biosynthesis, aspartate => homoserine => threonine (M00018)
Coenzyme A biosynthesis, pantothenate => CoA (M00120)
Lycopene biosynthesis, geranylgeranyl-PP => lycopene (M00097)
Propanoyl-CoA metabolism, propanoyl-CoA => succinyl-CoA (M00741)
Cytochrome bc1 complex respiratory unit (M00151)
Cytochrome c oxidase, prokaryotes (M00155)
UDP-Glc biosynthesis, Glc => UDP-Glc (M00549)
Galactonate degradation, De Ley-Doudoroff pathway, galactonate => glycerate-3P (M00552)
Glycine cleavage system (M00621)
Cytochrome o ubiquinol oxidase (M00417)
Assimilatory nitrate reduction, nitrate => ammonia (M00531)
Trehalose biosynthesis, D-glucose-1P => trehalose (M00565)
Isoleucine biosynthesis, threonine => 2-oxobutanoate => isoleucine (M00570)
F-type ATPase, prokaryotes and chloroplasts (M00157)
Phosphate acetyltransferase-acetate kinase pathway, acetyl-CoA => acetate (M00579)
Leucine biosynthesis, 2-oxoisovalerate => 2-oxoisocaproate (M00432)
Fatty acid biosynthesis, initiation (M00082)
Fatty acid biosynthesis, elongation (M00083)
CAM (Crassulacean acid metabolism), dark (M00168)
Pyruvate oxidation, pyruvate => acetyl-CoA (M00307)
beta-Oxidation (M00087)
Phosphatidylcholine (PC) biosynthesis, PE => PC (M00091)
Phosphatidylethanolamine (PE) biosynthesis, PA => PS => PE (M00093)
CAM (Crassulacean acid metabolism), light (M00169)
Arginine biosynthesis, ornithine => arginine (M00844)
dTDP-L-Rha biosynthesis, Glc-1P => dTDP-L-Rha (M00793)
Glycogen biosynthesis, glucose-1P => glycogen/starch (M00854)
Lipoic acid biosynthesis, plants and bacteria, octanoyl-ACP => dihydrolipoyl-E2/H (M00881)
Molybdenum cofactor biosynthesis, GTP => molybdenum cofactor (M00880)
Proline degradation, proline => glutamate (M00970)
Guanine ribonucleotide degradation, GMP => Urate (M00959)
UDP-GlcNAc biosynthesis, prokaryotes, Fru-6P => UDP-GlcNAc (M00909)
Adenine ribonucleotide degradation, AMP => Urate (M00958)
Ectoine degradation, ectoine => aspartate (M00919)
UDP-MurNAc biosynthesis, Fru-6P => UDP-MurNAc (M00995)
UDP-GlcA/GalA biosynthesis, UDP-Glc => UDP-GlcA => UDP-GalA (M00999)
UDP-Galf biosynthesis, UDP-Glc => UDP-Galf (M01004)
GDP-Man biosynthesis, Fru-6P => GDP-Man (M01000)

## Related pathways
Glycolysis / Gluconeogenesis; Citrate cycle (TCA cycle); Pentose phosphate pathway; Pentose and glucuronate interconversions; Fructose and mannose metabolism; Galactose metabolism; Ascorbate and aldarate metabolism; Fatty acid biosynthesis; Fatty acid degradation; Mycolic acid biosynthesis; Ubiquinone and other terpenoid-quinone biosynthesis; Oxidative phosphorylation; Arginine biosynthesis; Purine metabolism; Pyrimidine metabolism; Alanine, aspartate and glutamate metabolism; Glycine, serine and threonine metabolism; Monobactam biosynthesis; Cysteine and methionine metabolism; Valine, leucine and isoleucine degradation; Valine, leucine and isoleucine biosynthesis; Lysine biosynthesis; Lysine degradation; Arginine and proline metabolism; Carbapenem biosynthesis; Prodigiosin biosynthesis; Histidine metabolism; Tyrosine metabolism; Phenylalanine metabolism; Chlorocyclohexane and chlorobenzene degradation; Benzoate degradation; Fluorobenzoate degradation; Tryptophan metabolism; Phenylalanine, tyrosine and tryptophan biosynthesis; Novobiocin biosynthesis; Phenazine biosynthesis; beta-Alanine metabolism; Taurine and hypotaurine metabolism; Selenocompound metabolism; Cyanoamino acid metabolism; D-Amino acid metabolism; Glutathione metabolism; Starch and sucrose metabolism; Amino sugar and nucleotide sugar metabolism; Streptomycin biosynthesis; Polyketide sugar unit biosynthesis; Acarbose and validamycin biosynthesis; Lipopolysaccharide biosynthesis; O-Antigen nucleotide sugar biosynthesis; Exopolysaccharide biosynthesis; Peptidoglycan biosynthesis; Teichoic acid biosynthesis; Glycerolipid metabolism; Inositol phosphate metabolism; Glycerophospholipid metabolism; alpha-Linolenic acid metabolism; Sphingolipid metabolism; Pyruvate metabolism; Xylene degradation; Toluene degradation; Polycyclic aromatic hydrocarbon degradation; Chloroalkane and chloroalkene degradation; Naphthalene degradation; Aminobenzoate degradation; Glyoxylate and dicarboxylate metabolism; Nitrotoluene degradation; Propanoate metabolism; Ethylbenzene degradation; Styrene degradation; Butanoate metabolism; C5-Branched dibasic acid metabolism; One carbon pool by folate; Methane metabolism; Carbon fixation by Calvin cycle; Other carbon fixation pathways; Thiamine metabolism; Riboflavin metabolism; Vitamin B6 metabolism; Nicotinate and nicotinamide metabolism; Pantothenate and CoA biosynthesis; Biotin metabolism; Lipoic acid metabolism; Folate biosynthesis; Atrazine degradation; Porphyrin metabolism; Terpenoid backbone biosynthesis; Limonene degradation; Carotenoid biosynthesis; Pinene, camphor and geraniol degradation; Nitrogen metabolism; Sulfur metabolism; Caprolactam degradation; Degradation of flavonoids; Biosynthesis of various plant secondary metabolites; Biosynthesis of unsaturated fatty acids
